Fatty Acid Degradation in an organism or community that the file does not name
Subsystem of BF_LR_Cellulose (itsamit/BovineGut), a genome-scale metabolic model of an organism or community that the file does not name. It holds 6 reactions and 7 genes.
The model file names no subsystems; reactions are grouped by the subsystem or pathway that their identifiers have in BiGG, VMH, KEGG or MetaCyc, so a group may be only a fragment of its pathway.

- 2 Acetyl-CoA ⇌ Acetoacetyl-CoA + CoA in the c0bf. Acetyl-CoA:acetyl-CoA C-acetyltransferase (EC 2.3.1.9), encoded by fig|6666666.1032887.peg.3546 or fig|6666666.1032887.peg.4103 or fig|6666666.1032887.peg.3546 or fig|6666666.1032887.peg.4103.
- 1-Alcohol + NAD ⇌ RCHO + NADH + H+ in the c0bf. primary_alcohol:NAD+ oxidoreductase (EC 1.1.1.1, 1.1.1.71), encoded by fig|6666666.1032887.peg.578 or fig|6666666.1032887.peg.3597.
- (S)-3-Hydroxybutyryl-CoA ⇌ H2O + Crotonyl-CoA in the c0bf. (S)-3-Hydroxybutanoyl-CoA hydro-lyase (EC 4.2.1.-, 4.2.1.17, 4.2.1.55), no gene assigned.
- FAD + Butyryl-CoA → Crotonyl-CoA + FADH2 in the c0bf. Butanoyl-CoA:oxygen 2-oxidoreductase (EC 1.3.3.6, 1.3.8.1, 1.3.99.-), no gene assigned. Closed in the default model.
- 1-Alcohol + NAD ⇌ RCHO + NADH + H+ in the c0lr. primary_alcohol:NAD+ oxidoreductase (EC 1.1.1.1, 1.1.1.71), encoded by fig|6666666.1104740.peg.721 or fig|6666666.1104740.peg.1872 or fig|6666666.1104740.peg.1532.
- 2 Acetyl-CoA → CoA + Acetoacetyl-CoA in the c0lr. Acetyl-CoA:acetyl-CoA C-acetyltransferase (EC 2.3.1.9), encoded by unknown gene.

Genes: fig|6666666.1032887.peg.3546, fig|6666666.1032887.peg.4103, fig|6666666.1032887.peg.578, fig|6666666.1032887.peg.3597, fig|6666666.1104740.peg.721, fig|6666666.1104740.peg.1872, fig|6666666.1104740.peg.1532